Lactobacillus plantarum strain TMW 1.708 (Tjmoutinho/Lactobacillus): Ascorbate and aldarate metabolism
Organism: Lactiplantibacillus plantarum
3 reactions and 2 genes.
The model file names no subsystems; reactions are grouped by the subsystem or pathway that their identifiers have in BiGG, VMH, KEGG or MetaCyc, so a group may be only a fragment of its pathway.

- D-Glucarate => H2O + 2-Dehydro-3-deoxy-D-glucarate in the cytosol. D-glucarate hydro-lyase (EC 4.2.1.40), encoded by 1590_._471_._peg_._854.
- D-Glucarate => H2O + 5-Dehydro-4-deoxy-D-glucarate in the cytosol. D-Glucarate hydro-lyase (EC 4.2.1.40), encoded by 1590_._471_._peg_._854.
- Phosphate + H+ + GDP-L-galactose <=> GDP + L-Galactose 1-phosphate in the cytosol. rxn07493 (EC 2.7.7.-, 2.7.7.69), encoded by 1590_._471_._peg_._1559.